Cardiolipin Biosynthesis CL(a-13:0/a-13:0/i-19:0/18:2(9Z,11Z))[rac] (SMP0356390)

Organism: Homo sapiens
Category: Metabolite Pathway / Metabolic

Description:
Cardiolipin (CL) is an important component of the inner mitochondrial membrane where it constitutes about 20% of the total lipid composition. It is essential for the optimal function of numerous enzymes that are involved in mitochondrial energy metabolism (Wikipedia). Cardiolipin biosynthesis occurs mainly in the mitochondria, but there also exists an alternative synthesis route for CDP-diacylglycerol that takes place in the endoplasmic reticulum. This second route may supplement this pathway. All membrane-localized enzymes are coloured dark green in the image. First, dihydroxyacetone phosphate (or glycerone phosphate) from glycolysis is used by the cytosolic enzyme glycerol-3-phosphate dehydrogenase [NAD(+)] to synthesize sn-glycerol 3-phosphate. Second, the mitochondrial outer membrane enzyme glycerol-3-phosphate acyltransferase esterifies an acyl-group to the sn-1 position of sn-glycerol 3-phosphate to form 1-acyl-sn-glycerol 3-phosphate (lysophosphatidic acid or LPA). Third, the enzyme 1-acyl-sn-glycerol-3-phosphate acyltransferase converts LPA into phosphatidic acid (PA or 1,2-diacyl-sn-glycerol 3-phosphate) by esterifying an acyl-group to the sn-2 position of the glycerol backbone. PA is then transferred to the inner mitochondrial membrane to continue cardiolipin synthesis. Fourth, magnesium-dependent phosphatidate cytidylyltransferase catalyzes the conversion of PA into CDP-diacylglycerol. Fifth, CDP-diacylglycerol--glycerol-3-phosphate 3-phosphatidyltransferase synthesizes phosphatidylglycerophosphate (PGP). Sixth, phosphatidylglycerophosphatase and protein-tyrosine phosphatase dephosphorylates PGP to form phosphatidylglycerol (PG). Last, cardiolipin synthase catalyzes the synthesis of cardiolipin by transferring a phosphatidyl group from a second CDP-diacylglycerol to PG. It requires a divalent metal cation cofactor.

Proteins:
Glycerol-3-phosphate dehydrogenase [NAD(+)], cytoplasmic (GPD1, P21695); 1-Acyl-sn-glycerol-3-phosphate acyltransferase epsilon (AGPAT5, Q9NUQ2); Phosphatidate cytidylyltransferase 2 (CDS2, O95674); CDP-diacylglycerol--glycerol-3-phosphate 3-phosphatidyltransferase, mitochondrial (PGS1, Q32NB8); Phosphatidylglycerophosphatase and protein-tyrosine phosphatase 1 (PTPMT1, Q8WUK0); Cardiolipin synthase (CRLS1, Q9UJA2); Glycerol-3-phosphate acyltransferase

Genes in the diagram:
GPAM

Metabolites:
Anteisotridecanoyl-CoA; CDP-DG(a-13:0/a-13:0); CDP-DG(i-19:0/18:2(9Z,11Z)); Coenzyme A; Cytidine monophosphate; Cytidine triphosphate; Dihydroxyacetone phosphate; Glycerol 3-phosphate; Hydrogen Ion; LysoPA(a-13:0/0:0); NAD; NADH; PA(a-13:0/a-13:0); PG(16:0/16:0); PGP(a-13:0/a-13:0); Phosphate; Pyrophosphate; Water

Reactions among these elements:
1. Dihydroxyacetone phosphate + NADH => Glycerol 3-phosphate + NAD; enzyme: Glycerol-3-phosphate dehydrogenase [NAD(+)], cytoplasmic (GPD1)
2. Anteisotridecanoyl-CoA + Glycerol 3-phosphate => Coenzyme A + LysoPA(a-13:0/0:0); enzyme: Glycerol-3-phosphate acyltransferase (GPAM)
3. LysoPA(a-13:0/0:0) + Anteisotridecanoyl-CoA => PA(a-13:0/a-13:0) + Coenzyme A; enzyme: 1-Acyl-sn-glycerol-3-phosphate acyltransferase epsilon (AGPAT5)
4. Cytidine triphosphate + PA(a-13:0/a-13:0) => Pyrophosphate + CDP-DG(a-13:0/a-13:0); enzyme: Phosphatidate cytidylyltransferase 2 (CDS2)
5. CDP-DG(a-13:0/a-13:0) + Glycerol 3-phosphate => PGP(a-13:0/a-13:0) + Cytidine monophosphate; enzyme: CDP-diacylglycerol--glycerol-3-phosphate 3-phosphatidyltransferase, mitochondrial (PGS1)

References:
PMID 16678169, PMID 21173190, PMID 22409430, PMID 18238778, PMID 16460752, PMID 24549054, PMID 7772607, PMID 14702039, PMID 17974005